CoA synthesis in Enterococcus faecalis B653
Subsystem of AGORA2 Enterococcus faecalis B653, a genome-scale metabolic model of Enterococcus faecalis B653, version 2.01. It holds 9 reactions and 9 genes.

- apoprotein + CoA -> acyl carrier protein + H+ + adenosine 3,5-bismonophosphate(4-) in the cytosol. acyl-carrier protein synthase (EC 2.7.8.7), encoded by WOQ_RS06120. MetaNetX MNXR81542.
- 2-Dehydropantoate + H+ + NADPH -> NADP+ + (R)-Pantoate in the cytosol. 2-dehydropantoate 2-reductase (EC 1.1.1.169), encoded by 1169309.3.1311.peg or 1169309.3.1798.peg.
- ATP + (R)-Pantothenate -> D-4-Phosphopantothenate + ADP + H+ in the cytosol. Pantothenate Kinase (EC 2.7.1.33), encoded by 1169309.3.143_7.peg. Rhea 16376; KEGG R03018; MetaNetX MNXR103050.
- D-4-Phosphopantothenate + ATP + L-cysteine -> N-((R)-4-Phosphopantothenoyl)-L-cysteine + AMP + H+ + Diphosphate in the cytosol. Phosphopantothenate-Cysteine Ligase (EC 6.3.2.-, 6.3.2.5), encoded by WOQ_RS13085. Rhea 25159; KEGG R04230; MetaNetX MNXR103120.
- N-((R)-4-Phosphopantothenoyl)-L-cysteine + H+ -> CO2 + Pantetheine 4-phosphate in the cytosol. Phosphopantothenoylcysteine Decarboxylase (EC 4.1.1.36), encoded by 1169309.3.1960.peg. Rhea 16796; KEGG R03269; MetaNetX MNXR103098.
- ATP + H+ + Pantetheine 4-phosphate -> Dephospho-CoA + Diphosphate in the cytosol. Phosphopantetheine Adenylyltransferase (Ec 2.7.7.3), encoded by 1169309.3.1804_15.peg. MetaNetX MNXR4514.
- ATP + Dephospho-CoA -> ADP + CoA + H+ in the cytosol. Dephospho Coenzyme A Kinase (EC 2.7.1.24), encoded by 1169309.3.624_12.peg. Rhea 18248; KEGG R00130; MetaNetX MNXR97762.
- ATP + pantetheine <-> ADP + H+ + Pantetheine 4-phosphate in the cytosol. ATP:Pantothenate 4-Phosphotransferase (EC 2.7.1.33), encoded by 1169309.3.143_7.peg. MetaNetX MNXR5843.
- D-4-Phosphopantothenate + CTP + L-cysteine -> N-((R)-4-Phosphopantothenoyl)-L-cysteine + CMP + H+ + Diphosphate in the cytosol. (R)-4-Phosphopantothenate:L-Cysteine Ligase Ec:6.3.2.5, encoded by 1169309.3.1959.peg. MetaNetX MNXR4400.